AGORA2 Ruminococcaceae nov ERR2221184: Glycerophospholipid metabolism (part 1 of 2)
Organism: Ruminococcaceae nov ERR2221184
150 reactions and 19 genes.

reaction | equation | compartment | EC | gene rule | PMID
AIHDUDPMG: anteisoheptadecanoyl-UDP-glucosyltransferase (monoglucosyl) | 1,2-Dianteisoheptadecanoyl-sn-glycerol + UDPglucose <=> H+ + Monoglucosyl-1,2 dianteisoheptadecanoylglycerol + UDP | cytosol | - | ERR2221184.contigs.RAST.CDS.3307 | -
AIHDUPDG: anteisoheptadecanoyl-UDP-glucosyltransferase (diglucosyl) | Monoglucosyl-1,2 dianteisoheptadecanoylglycerol + UDPglucose <=> Diglucosyl-1,2 dianteisoheptadecanoylglycerol + H+ + UDP | cytosol | - | ERR2221184.contigs.RAST.CDS.3307 | -
AIHPDCOATA: 14-methyl-hexa-decanoyl-ACP[acyl-carrier-protein] transferase | 14-methyl-hexa-decanoyl-ACP + CoA <=> acyl carrier protein + fa12coa,Anteiso-C17:0 CoA Anteisoheptadecanoyl-CoA | cytosol | 2.3.1.180 | ERR2221184.contigs.RAST.CDS.644 | -
2MBCOATA: 2-methylbutanoyl-CoA[acyl-carrier-protein] transferase | 2-methylbutanoyl-CoA(4-) + acyl carrier protein <=> 2-methylbutanoyl-ACP,2-methylbutyryl-ACP + CoA | cytosol | 2.3.1.180 | ERR2221184.contigs.RAST.CDS.644 | -
AIPDCOATA: 12-methyl-tetra-decanoyl-ACP[acyl-carrier-protein] transferase | 12-methyl-tetra-decanoyl-ACP + CoA <=> acyl carrier protein + fa4coa,Anteiso-C15:0 CoA Anteisopentadecanoyl-CoA | cytosol | 2.3.1.180 | ERR2221184.contigs.RAST.CDS.644 | -
IBCOATA: 2-methylpropionyl-CoA[acyl-carrier-protein] transferase | acyl carrier protein + isobutyryl-CoA(4-) <=> 2-methylpropionyl-ACP,isobutyryl-ACP + CoA | cytosol | 2.3.1.180 | ERR2221184.contigs.RAST.CDS.644 | -
IHDCOATA: 14-methyl-pentadecanoyl-ACP[acyl-carrier-protein] transferase | 14-methyl-pentadecanoyl-ACP + CoA <=> acyl carrier protein + fa6coa,Iso-C16:0 CoA Isohexadecanoyl-CoA | cytosol | 2.3.1.180 | ERR2221184.contigs.RAST.CDS.644 | -
IHPDCOATA: 15-methyl-hexa-decanoyl-ACP[acyl-carrier-protein] transferase | 15-methyl-hexa-decanoyl-ACP + CoA <=> acyl carrier protein + fa11coa, Iso-C17:0 CoA Isoheptadecanoyl-CoA | cytosol | 2.3.1.180 | ERR2221184.contigs.RAST.CDS.644 | -
IPDCOATA: 13-methyl-tetra-decanoyl-ACP[acyl-carrier-protein] transferase | 13-methyl-tetra-decanoyl-ACP + CoA <=> acyl carrier protein + fa3coa,Iso-C15:0 CoA Isopentadecanoyl-CoA | cytosol | 2.3.1.180 | ERR2221184.contigs.RAST.CDS.644 | -
ITDCOATA: 12-methyl-tridecanoyl-ACP[acyl-carrier-protein] transferase | 12-methyl-tridecanoyl-ACP + CoA <=> acyl carrier protein + fa1coa,Iso-C14:0 CoA Isotetradecanoyl-CoA | cytosol | 2.3.1.180 | ERR2221184.contigs.RAST.CDS.644 | -
IVCOATA: 3-methylbutanoyl-CoA[acyl-carrier-protein] transferase | acyl carrier protein + Isovaleryl-CoA <=> 3-methylbutanoyl-ACP,isovaleryl-ACP + CoA | cytosol | 2.3.1.180 | ERR2221184.contigs.RAST.CDS.644 | -
PMTCOATA: hexadecanoyl-ACP[acyl-carrier-protein] transferase | CoA + Palmitoyl-ACP (n-C16:0ACP) <=> acyl carrier protein + Palmitoyl-CoA (n-C16:0CoA) | cytosol | 2.3.1.180 | ERR2221184.contigs.RAST.CDS.644 | -
STCOATA: stearyl-ACP[acyl-carrier-protein] transferase | CoA + Octadecanoyl-ACP (n-C18:0ACP) <=> acyl carrier protein + Stearoyl-CoA (n-C18:0CoA) | cytosol | 2.3.1.180 | ERR2221184.contigs.RAST.CDS.644 | -
TDCOATA: tetradecanoyl-ACP[acyl-carrier-protein] transferase | CoA + Myristoyl-ACP (n-C14:0ACP) <=> acyl carrier protein + Tetradecanoyl-CoA (n-C14:0CoA) | cytosol | 2.3.1.180 | ERR2221184.contigs.RAST.CDS.644 | -
ACOAAGPAT140: myristoyl-1-acylglycerol-3-phosphate O-acyltransferase | 1-tetradecanoyl-sn-glycerol 3-phosphate + Tetradecanoyl-CoA (n-C14:0CoA) => CoA + 1,2-ditetradecanoyl-sn-glycerol 3-phosphate | cytosol | 2.3.1.51 | ERR2221184.contigs.RAST.CDS.3007 | -
DASYN140: CDP-diacylglycerol synthetase (n-C14:0) | CTP + H+ + 1,2-ditetradecanoyl-sn-glycerol 3-phosphate => CDP-1,2-ditetradecanoylglycerol + Diphosphate | cytosol | 2.7.7.41 | ERR2221184.contigs.RAST.CDS.2802 | -
PGSA140: Phosphatidylglycerol synthase (n-C14:0) | CDP-1,2-ditetradecanoylglycerol + Glycerol 3-phosphate => CMP + H+ + Phosphatidylglycerophosphate (ditetradecanoyl, n-C14:0) | cytosol | 2.7.8.5 | ERR2221184.contigs.RAST.CDS.3257 or ERR2221184.contigs.RAST.CDS.2682 | -
PGPP140: phosphatidylglycerol phosphate phosphatase (n-C14:0) | H2O + Phosphatidylglycerophosphate (ditetradecanoyl, n-C14:0) => Phosphatidylglycerol (ditetradecanoyl, n-C14:0) + phosphate | cytosol | 3.1.3.27 | ERR2221184.contigs.RAST.CDS.1123 or ERR2221184.contigs.RAST.CDS.1297 | -
CLPNS140: myristoyl-cardiolipin synthase | 2 Phosphatidylglycerol (ditetradecanoyl, n-C14:0) <=> cardiolipin (tetratetradecanoyl, n-C14:0) + Glycerol | cytosol | 2.7.8.- | ERR2221184.contigs.RAST.CDS.243 | -
CLPNS160: palmitoyl-cardiolipin synthase | 2 Phosphatidylglycerol (dihexadecanoyl, n-C16:0) <=> cardiolipin (tetrahexadecanoyl, n-C16:0) + Glycerol | cytosol | 2.7.8.- | ERR2221184.contigs.RAST.CDS.243 | -
CLPNS180: stearoyl-cardiolipin synthase | 2 Phosphatidylglycerol (dioctadecanoyl, n-C18:0) <=> cardiolipin (tetraoctadecanoyl, n-C18:0) + Glycerol | cytosol | 2.7.8.- | ERR2221184.contigs.RAST.CDS.243 | -
CLPNSAI15: anteisopentadecanoyl-cardiolipin synthase | 2 Phosphatidylglycerol (12-methyl-tetradecanoyl, anteiso-C15) <=> cardiolipin (12-methyl-tetradecanoyl, anteiso-C15) + Glycerol | cytosol | 2.7.8.- | ERR2221184.contigs.RAST.CDS.243 | -
CLPNSAI17: anteisoheptadecanoyl-cardiolipin synthase | 2 Phosphatidylglycerol (14-methyl-hexadecanoyl, anteiso-C17) <=> cardiolipin (14-methyl-hexadecanoyl, anteiso-C17) + Glycerol | cytosol | 2.7.8.- | ERR2221184.contigs.RAST.CDS.243 | -
CLPNSI14: isotetradecanoyl-cardiolipin synthase | 2 Phosphatidylglycerol (12-methyltridecanoyl, iso-C14) <=> cardiolipin (12-methyl-tridecanoyl, iso-C14) + Glycerol | cytosol | 2.7.8.- | ERR2221184.contigs.RAST.CDS.243 | -
CLPNSI15: isopentadecanoyl-cardiolipin synthase | 2 Phosphatidylglycerol (13-methyltetradecanoyl, iso-C15) <=> cardiolipin (13-methyl-tetradecanoyl, iso-C15) + Glycerol | cytosol | 2.7.8.- | ERR2221184.contigs.RAST.CDS.243 | -
CLPNSI16: isohexadecanoyl-cardiolipin synthase | 2 Phosphatidylglycerol (14-methylpentadecanoyl, iso-C16) <=> cardiolipin (14-methyl-pentadecanoyl, iso-C16) + Glycerol | cytosol | 2.7.8.- | ERR2221184.contigs.RAST.CDS.243 | -
CLPNSI17: isoheptadecanoyl-cardiolipin synthase | 2 Phosphatidylglycerol (15-methyl-hexadecanoyl, iso-C17) <=> cardiolipin (15-methyl-hexadecanoyl, iso-C17) + Glycerol | cytosol | 2.7.8.- | ERR2221184.contigs.RAST.CDS.243 | -
GLYCDx: Glycerol dehydrogenase | Glycerol + NAD+ => glycerone + H+ + NADH | cytosol | 1.1.1.6 | ERR2221184.contigs.RAST.CDS.1849 | -
DHAK: dihydroxyacetone kinase | ATP + glycerone => ADP + Dihydroxyacetone phosphate + H+ | cytosol | 2.7.1.29 | ERR2221184.contigs.RAST.CDS.2641 or ERR2221184.contigs.RAST.CDS.2640 | -
G3PD1: Glycerol-3-Phosphate Dehydrogenase (NAD) | Glycerol 3-phosphate + NAD+ <=> Dihydroxyacetone phosphate + H+ + NADH | cytosol | 1.1.1.94 | ERR2221184.contigs.RAST.CDS.2099 | -
GLYK: Glycerol Kinase | ATP + Glycerol => ADP + Glycerol 3-phosphate + H+ | cytosol | 2.7.1.30 | ERR2221184.contigs.RAST.CDS.2125 | -
G3PAT120: glycerol-3-phosphate acyltransferase (C12:0) | Dodecanoyl-ACP (n-C12:0ACP) + Glycerol 3-phosphate => 1-acyl-sn-glycerol 3-phosphate(2-) + acyl carrier protein | cytosol | 2.3.1.15 | ERR2221184.contigs.RAST.CDS.3109 and (ERR2221184.contigs.RAST.CDS.2013 or ERR2221184.contigs.RAST.CDS.3308) | -
AGPAT120: 1-tetradecanoyl-sn-glycerol 3-phosphate O-acyltransferase (n-C12:0) | 1-acyl-sn-glycerol 3-phosphate(2-) + Dodecanoyl-ACP (n-C12:0ACP) => acyl carrier protein + 1,2-didodecanoyl-sn-glycerol 3-phosphate | cytosol | 2.3.1.51 | ERR2221184.contigs.RAST.CDS.3007 | -
DASYN120: CDP-diacylglycerol synthetase (n-C12:0) | CTP + H+ + 1,2-didodecanoyl-sn-glycerol 3-phosphate => CDP-1,2-didodecanoylglycerol + Diphosphate | cytosol | 2.7.7.41 | ERR2221184.contigs.RAST.CDS.2802 | -
PGSA120: Phosphatidylglycerol synthase (n-C12:0) | CDP-1,2-didodecanoylglycerol + Glycerol 3-phosphate => CMP + H+ + Phosphatidylglycerophosphate (didodecanoyl, n-C12:0) | cytosol | 2.7.8.5 | ERR2221184.contigs.RAST.CDS.2682 or ERR2221184.contigs.RAST.CDS.3257 | -
PGPP120: phosphatidylglycerol phosphate phosphatase (n-C14:0) | H2O + Phosphatidylglycerophosphate (didodecanoyl, n-C12:0) => Phosphatidylglycerol (didodecanoyl, n-C12:0) + phosphate | cytosol | 3.1.3.27 | ERR2221184.contigs.RAST.CDS.1297 or ERR2221184.contigs.RAST.CDS.1123 | -
LPLIPAL1A120: Lysophospholipase L1 (2-acylglycerophosphotidate, n-C12:0) | 1-acyl-sn-glycerol 3-phosphate(2-) + H2O => laurate + Glycerol 3-phosphate + H+ | cytosol | 3.1.1.5 | ERR2221184.contigs.RAST.CDS.1263 | -
G3PAT140: glycerol-3-phosphate acyltransferase (C14:0) | Glycerol 3-phosphate + Myristoyl-ACP (n-C14:0ACP) => 1-tetradecanoyl-sn-glycerol 3-phosphate + acyl carrier protein | cytosol | 2.3.1.15 | ERR2221184.contigs.RAST.CDS.3109 and (ERR2221184.contigs.RAST.CDS.3308 or ERR2221184.contigs.RAST.CDS.2013) | -
AGPAT140: 1-tetradecanoyl-sn-glycerol 3-phosphate O-acyltransferase (n-C14:0) | 1-tetradecanoyl-sn-glycerol 3-phosphate + Myristoyl-ACP (n-C14:0ACP) => acyl carrier protein + 1,2-ditetradecanoyl-sn-glycerol 3-phosphate | cytosol | 2.3.1.51 | ERR2221184.contigs.RAST.CDS.3007 | -
LPLIPAL1A140: Lysophospholipase L1 (2-acylglycerophosphotidate, n-C14:0) | 1-tetradecanoyl-sn-glycerol 3-phosphate + H2O => Glycerol 3-phosphate + H+ + tetradecanoate (n-C14:0) | cytosol | 3.1.1.5 | ERR2221184.contigs.RAST.CDS.1263 | -
G3PAT141: glycerol-3-phosphate acyltransferase (C14:1) | Glycerol 3-phosphate + cis-tetradec-7-enoyl-[acyl-carrier protein] (n-C14:1) => 1-tetradec-7-enoyl-sn-glycerol 3-phosphate + acyl carrier protein | cytosol | 2.3.1.15 | ERR2221184.contigs.RAST.CDS.3109 and (ERR2221184.contigs.RAST.CDS.3308 or ERR2221184.contigs.RAST.CDS.2013) | -
AGPAT141: 1-tetradec-7-enoyl-sn-glycerol 3-phosphate O-acyltransferase (n-C14:1) | 1-tetradec-7-enoyl-sn-glycerol 3-phosphate + cis-tetradec-7-enoyl-[acyl-carrier protein] (n-C14:1) => acyl carrier protein + 1,2-ditetradec-7-enoyl-sn-glycerol 3-phosphate | cytosol | 2.3.1.51 | ERR2221184.contigs.RAST.CDS.3007 | -
DASYN141: CDP-diacylglycerol synthetase (n-C14:1) | CTP + H+ + 1,2-ditetradec-7-enoyl-sn-glycerol 3-phosphate => CDP-1,2-ditetradec-7-enoylglycerol + Diphosphate | cytosol | 2.7.7.41 | ERR2221184.contigs.RAST.CDS.2802 | -
PGSA141: Phosphatidylglycerol synthase (n-C14:1) | CDP-1,2-ditetradec-7-enoylglycerol + Glycerol 3-phosphate => CMP + H+ + Phosphatidylglycerophosphate (ditetradec-7-enoyl, n-C14:1) | cytosol | 2.7.8.5 | ERR2221184.contigs.RAST.CDS.3257 or ERR2221184.contigs.RAST.CDS.2682 | -
PGPP141: phosphatidylglycerol phosphate phosphatase (n-C14:1) | H2O + Phosphatidylglycerophosphate (ditetradec-7-enoyl, n-C14:1) => Phosphatidylglycerol (ditetradec-7-enoyl, n-C14:1) + phosphate | cytosol | 3.1.3.27 | ERR2221184.contigs.RAST.CDS.1123 or ERR2221184.contigs.RAST.CDS.1297 | -
LPLIPAL1A141: Lysophospholipase L1 (2-acylglycerophosphotidate, n-C14:1) | 1-tetradec-7-enoyl-sn-glycerol 3-phosphate + H2O => Glycerol 3-phosphate + H+ + tetradecenoate (n-C14:1) | cytosol | 3.1.1.5 | ERR2221184.contigs.RAST.CDS.1263 | -
G3PAT160: glycerol-3-phosphate acyltransferase (C16:0) | Glycerol 3-phosphate + Palmitoyl-ACP (n-C16:0ACP) => 1-hexadecanoyl-sn-glycerol 3-phosphate + acyl carrier protein | cytosol | 2.3.1.15 | (ERR2221184.contigs.RAST.CDS.3308 or ERR2221184.contigs.RAST.CDS.2013) and ERR2221184.contigs.RAST.CDS.3109 | -
ACOAAGPAT160: palmitoyl-1-acylglycerol-3-phosphate O-acyltransferase | 1-hexadecanoyl-sn-glycerol 3-phosphate + Palmitoyl-CoA (n-C16:0CoA) => CoA + 1,2-dihexadecanoyl-sn-glycerol 3-phosphate | cytosol | 2.3.1.51 | ERR2221184.contigs.RAST.CDS.3007 | -
DASYN160: CDP-diacylglycerol synthetase (n-C16:0) | CTP + H+ + 1,2-dihexadecanoyl-sn-glycerol 3-phosphate => CDP-1,2-dihexadecanoylglycerol + Diphosphate | cytosol | 2.7.7.41 | ERR2221184.contigs.RAST.CDS.2802 | -
PGSA160: Phosphatidylglycerol synthase (n-C16:0) | CDP-1,2-dihexadecanoylglycerol + Glycerol 3-phosphate => CMP + H+ + Phosphatidylglycerophosphate (dihexadecanoyl, n-C16:0) | cytosol | 2.7.8.5 | ERR2221184.contigs.RAST.CDS.3257 or ERR2221184.contigs.RAST.CDS.2682 | -
PGPP160: phosphatidylglycerol phosphate phosphatase (n-C16:0) | H2O + Phosphatidylglycerophosphate (dihexadecanoyl, n-C16:0) => Phosphatidylglycerol (dihexadecanoyl, n-C16:0) + phosphate | cytosol | 3.1.3.27 | ERR2221184.contigs.RAST.CDS.1123 or ERR2221184.contigs.RAST.CDS.1297 | -
AGPAT160: 1-hexadecanoyl-sn-glycerol 3-phosphate O-acyltransferase (n-C16:0) | 1-hexadecanoyl-sn-glycerol 3-phosphate + Palmitoyl-ACP (n-C16:0ACP) => acyl carrier protein + 1,2-dihexadecanoyl-sn-glycerol 3-phosphate | cytosol | 2.3.1.51 | ERR2221184.contigs.RAST.CDS.3007 | -
LPLIPAL1A160: Lysophospholipase L1 (2-acylglycerophosphotidate, n-C16:0) | 1-hexadecanoyl-sn-glycerol 3-phosphate + H2O => Glycerol 3-phosphate + H+ + Hexadecanoate (n-C16:0) | cytosol | 3.1.1.5 | ERR2221184.contigs.RAST.CDS.1263 | -
G3PAT161: glycerol-3-phosphate acyltransferase (C16:1) | Glycerol 3-phosphate + cis-hexadec-9-enoyl-[acyl-carrier protein] (n-C16:1) => 1-hexadec-9-enoyl-sn-glycerol 3-phosphate + acyl carrier protein | cytosol | 2.3.1.15 | ERR2221184.contigs.RAST.CDS.3109 and (ERR2221184.contigs.RAST.CDS.2013 or ERR2221184.contigs.RAST.CDS.3308) | -
AGPAT161: 1-hexadec-7-enoyl-sn-glycerol 3-phosphate O-acyltransferase (n-C16:1) | 1-hexadec-9-enoyl-sn-glycerol 3-phosphate + cis-hexadec-9-enoyl-[acyl-carrier protein] (n-C16:1) => acyl carrier protein + 1,2-dihexadec-9-enoyl-sn-glycerol 3-phosphate | cytosol | 2.3.1.51 | ERR2221184.contigs.RAST.CDS.3007 | -
DASYN161: CDP-diacylglycerol synthetase (n-C16:1) | CTP + H+ + 1,2-dihexadec-9-enoyl-sn-glycerol 3-phosphate => CDP-1,2-dihexadec-9-enoylglycerol + Diphosphate | cytosol | 2.7.7.41 | ERR2221184.contigs.RAST.CDS.2802 | -
PGSA161: Phosphatidylglycerol synthase (n-C16:1) | CDP-1,2-dihexadec-9-enoylglycerol + Glycerol 3-phosphate => CMP + H+ + Phosphatidylglycerophosphate (dihexadec-9-enoyl, n-C16:1) | cytosol | 2.7.8.5 | ERR2221184.contigs.RAST.CDS.3257 or ERR2221184.contigs.RAST.CDS.2682 | -
PGPP161: phosphatidylglycerol phosphate phosphatase (n-C16:1) | H2O + Phosphatidylglycerophosphate (dihexadec-9-enoyl, n-C16:1) => Phosphatidylglycerol (dihexadec-9-enoyl, n-C16:1) + phosphate | cytosol | 3.1.3.27 | ERR2221184.contigs.RAST.CDS.1297 or ERR2221184.contigs.RAST.CDS.1123 | -
LPLIPAL1A161: Lysophospholipase L1 (2-acylglycerophosphotidate, n-C16:1) | 1-hexadec-9-enoyl-sn-glycerol 3-phosphate + H2O => Glycerol 3-phosphate + H+ + Hexadecenoate (n-C16:1) | cytosol | 3.1.1.5 | ERR2221184.contigs.RAST.CDS.1263 | -
G3PAT180: glycerol-3-phosphate acyltransferase (C18:0) | Glycerol 3-phosphate + Octadecanoyl-ACP (n-C18:0ACP) => 1-octadecanoyl-sn-glycerol 3-phosphate + acyl carrier protein | cytosol | 2.3.1.15 | (ERR2221184.contigs.RAST.CDS.3308 or ERR2221184.contigs.RAST.CDS.2013) and ERR2221184.contigs.RAST.CDS.3109 | -
ACOAAGPAT180: stearoyl-1-acylglycerol-3-phosphate O-acyltransferase | 1-octadecanoyl-sn-glycerol 3-phosphate + Stearoyl-CoA (n-C18:0CoA) => CoA + 1,2-dioctadecanoyl-sn-glycerol 3-phosphate | cytosol | 2.3.1.51 | ERR2221184.contigs.RAST.CDS.3007 | -
DASYN180: CDP-diacylglycerol synthetase (n-C18:0) | CTP + H+ + 1,2-dioctadecanoyl-sn-glycerol 3-phosphate => CDP-1,2-dioctadecanoylglycerol + Diphosphate | cytosol | 2.7.7.41 | ERR2221184.contigs.RAST.CDS.2802 | -
PGSA180: Phosphatidylglycerol synthase (n-C18:0) | CDP-1,2-dioctadecanoylglycerol + Glycerol 3-phosphate => CMP + H+ + Phosphatidylglycerophosphate (dioctadecanoyl, n-C18:0) | cytosol | 2.7.8.5 | ERR2221184.contigs.RAST.CDS.3257 or ERR2221184.contigs.RAST.CDS.2682 | -
PGPP180: phosphatidylglycerol phosphate phosphatase (n-C18:0) | H2O + Phosphatidylglycerophosphate (dioctadecanoyl, n-C18:0) => Phosphatidylglycerol (dioctadecanoyl, n-C18:0) + phosphate | cytosol | 3.1.3.27 | ERR2221184.contigs.RAST.CDS.1123 or ERR2221184.contigs.RAST.CDS.1297 | -
PSSA180: Phosphatidylserine syntase (n-C18:0) | CDP-1,2-dioctadecanoylglycerol + L-serine => CMP + H+ + phosphatidylserine (dioctadecanoyl, n-C18:0) | cytosol | 2.7.8.8 | - | -
PSD180: Phosphatidylserine decarboxylase (n-C18:0) | H+ + phosphatidylserine (dioctadecanoyl, n-C18:0) => CO2 + phosphatidylethanolamine (dioctadecanoyl, n-C18:0) | cytosol | 4.1.1.65 | - | -
AGPAT180: 1-octadecanoyl-sn-glycerol 3-phosphate O-acyltransferase (n-C18:0) | 1-octadecanoyl-sn-glycerol 3-phosphate + Octadecanoyl-ACP (n-C18:0ACP) => acyl carrier protein + 1,2-dioctadecanoyl-sn-glycerol 3-phosphate | cytosol | 2.3.1.51 | ERR2221184.contigs.RAST.CDS.3007 | -
LPLIPAL1A180: Lysophospholipase L1 (2-acylglycerophosphotidate, n-C18:0) | 1-octadecanoyl-sn-glycerol 3-phosphate + H2O => Glycerol 3-phosphate + H+ + octadecanoate (n-C18:0) | cytosol | 3.1.1.5 | ERR2221184.contigs.RAST.CDS.1263 | -
G3PAT181: glycerol-3-phosphate acyltransferase (C18:1) | Glycerol 3-phosphate + cis-octadec-11-enoyl-[acyl-carrier protein] (n-C18:1) => 1-octadec-11-enoyl-sn-glycerol 3-phosphate + acyl carrier protein | cytosol | 2.3.1.15 | ERR2221184.contigs.RAST.CDS.3109 and (ERR2221184.contigs.RAST.CDS.3308 or ERR2221184.contigs.RAST.CDS.2013) | -
AGPAT181: 1-octadec-7-enoyl-sn-glycerol 3-phosphate O-acyltransferase (n-C18:1) | 1-octadec-11-enoyl-sn-glycerol 3-phosphate + cis-octadec-11-enoyl-[acyl-carrier protein] (n-C18:1) => acyl carrier protein + 1,2-dioctadec-11-enoyl-sn-glycerol 3-phosphate | cytosol | 2.3.1.51 | ERR2221184.contigs.RAST.CDS.3007 | -
DASYN181: CDP-diacylglycerol synthetase (n-C18:1) | CTP + H+ + 1,2-dioctadec-11-enoyl-sn-glycerol 3-phosphate => CDP-1,2-dioctadec-11-enoylglycerol + Diphosphate | cytosol | 2.7.7.41 | ERR2221184.contigs.RAST.CDS.2802 | -
PGSA181: Phosphatidylglycerol synthase (n-C18:1) | CDP-1,2-dioctadec-11-enoylglycerol + Glycerol 3-phosphate => CMP + H+ + Phosphatidylglycerophosphate (dioctadec-11-enoyl, n-C18:1) | cytosol | 2.7.8.5 | ERR2221184.contigs.RAST.CDS.2682 or ERR2221184.contigs.RAST.CDS.3257 | -
PGPP181: phosphatidylglycerol phosphate phosphatase (n-C18:1) | H2O + Phosphatidylglycerophosphate (dioctadec-11-enoyl, n-C18:1) => Phosphatidylglycerol (dioctadec-11-enoyl, n-C18:1) + phosphate | cytosol | 3.1.3.27 | ERR2221184.contigs.RAST.CDS.1297 or ERR2221184.contigs.RAST.CDS.1123 | -
LPLIPAL1A181: Lysophospholipase L1 (2-acylglycerophosphotidate, n-C18:1) | 1-octadec-11-enoyl-sn-glycerol 3-phosphate + H2O => Glycerol 3-phosphate + H+ + octadecenoate (n-C18:1) | cytosol | 3.1.1.5 | ERR2221184.contigs.RAST.CDS.1263 | -
G3PATAI15: anteisopentadecanoyl-glycerol-3-phosphate O-acyltransferase | fa4coa,Anteiso-C15:0 CoA Anteisopentadecanoyl-CoA + Glycerol 3-phosphate + H+ => 1-anteisopentadecanoyl-sn-glycerol 3-phosphate (12-methyl-tetradecanoyl, anteiso-C15) + CoA | cytosol | 2.3.1.15 | (ERR2221184.contigs.RAST.CDS.3308 or ERR2221184.contigs.RAST.CDS.2013) and ERR2221184.contigs.RAST.CDS.3109 | -
ACOAAGPATAI15: anteisopentadecanoyl-1-acylglycerol-3-phosphate O-acyltransferase | 1-anteisopentadecanoyl-sn-glycerol 3-phosphate (12-methyl-tetradecanoyl, anteiso-C15) + fa4coa,Anteiso-C15:0 CoA Anteisopentadecanoyl-CoA => CoA + H+ + 1,2-dianteisopentadecanoyl-sn-glycerol 3-phosphate (12-methyl-tetradecanoyl, anteiso-C15) | cytosol | 2.3.1.51 | ERR2221184.contigs.RAST.CDS.3007 | -
DASYNAI15: anteisopentadecanoyl-phosphatidate cytidylyltransferase | CTP + H+ + 1,2-dianteisopentadecanoyl-sn-glycerol 3-phosphate (12-methyl-tetradecanoyl, anteiso-C15) => CDP-1,2-dianteisopentadecanoylglycerol (12-methyl-tetradecanoyl, anteiso-C15) + Diphosphate | cytosol | 2.7.7.41 | ERR2221184.contigs.RAST.CDS.2802 | -
PGSAAI15: anteisopentadecanoyl-CDPdiacylglycerolsn-glycerol-3-phosphate 3-phosphatidyltransferase | CDP-1,2-dianteisopentadecanoylglycerol (12-methyl-tetradecanoyl, anteiso-C15) + Glycerol 3-phosphate => CMP + H+ + Phosphatidylglycerophosphate (12-methyl-tetradecanoyl, anteiso-C15) | cytosol | 2.7.8.5 | ERR2221184.contigs.RAST.CDS.3257 or ERR2221184.contigs.RAST.CDS.2682 | -
PGPPAI15: anteisopentadecanoyl-Phosphatidylglycerophosphate phosphohydrolase | H2O + Phosphatidylglycerophosphate (12-methyl-tetradecanoyl, anteiso-C15) => Phosphatidylglycerol (12-methyl-tetradecanoyl, anteiso-C15) + phosphate | cytosol | 3.1.3.27 | ERR2221184.contigs.RAST.CDS.1123 or ERR2221184.contigs.RAST.CDS.1297 | -